Lactobacillus rhamnosus strain 870_LRHA (Tjmoutinho/Lactobacillus): Galactose metabolism
Organism: Lacticaseibacillus rhamnosus
15 reactions and 28 genes.
The model file names no subsystems; reactions are grouped by the subsystem or pathway that their identifiers have in BiGG, VMH, KEGG or MetaCyc, so a group may be only a fragment of its pathway.

- UDP-glucose <-> UDP-galactose in the cytosol. UDPglucose 4-epimerase (EC 5.1.3.2), encoded by 47715__SBML_DOTlSBML_DOT__peg_._1123 or 47715__SBML_DOTlSBML_DOT__peg_._2778.
- UTP + D-Galactose 1-phosphate <-> PPi + UDP-galactose in the cytosol. UTP:alpha-D-galactose-1-phosphate uridylyltransferase (EC 2.7.7.10), encoded by 47715__SBML_DOTlSBML_DOT__peg_._2777.
- H2O + Stachyose -> Galactose + Melitose in the cytosol. a-galactosidase (stachyose) (EC 3.2.1.22), encoded by 47715__SBML_DOTlSBML_DOT__peg_._1351 or 47715__SBML_DOTlSBML_DOT__peg_._2585 or 47715__SBML_DOTlSBML_DOT__peg_._69.
- H2O + Melibiose <-> D-Glucose + Galactose in the cytosol. melibiose galactohydrolase (EC 3.2.1.22), encoded by 47715__SBML_DOTlSBML_DOT__peg_._1351 or 47715__SBML_DOTlSBML_DOT__peg_._2585 or 47715__SBML_DOTlSBML_DOT__peg_._69.
- ATP + Galactose <-> ADP + H+ + D-Galactose 1-phosphate in the cytosol. ATP:D-galactose 1-phosphotransferase (EC 2.7.1.6), encoded by 47715__SBML_DOTlSBML_DOT__peg_._2779.
- H2O + Melitose -> Sucrose + Galactose in the cytosol. Raffinose galactohydrolase (EC 3.2.1.22), encoded by 47715__SBML_DOTlSBML_DOT__peg_._1351 or 47715__SBML_DOTlSBML_DOT__peg_._2585 or 47715__SBML_DOTlSBML_DOT__peg_._69.
- H2O + Sucrose -> D-Glucose + D-Fructose in the cytosol. sucrose glucohydrolase (EC 3.2.1.10, 3.2.1.20, 3.2.1.48), encoded by (47715__SBML_DOTlSBML_DOT__peg_._1981 or 47715__SBML_DOTlSBML_DOT__peg_._981 or 47715__SBML_DOTlSBML_DOT__peg_._982) or 47715__SBML_DOTlSBML_DOT__peg_._2072 or (47715__SBML_DOTlSBML_DOT__peg_._2259 or 47715__SBML_DOTlSBML_DOT__peg_._2399).
- H2O + Lactose-6-phosphate -> beta-D-Glucose + 6-Phospho-D-galactose in the cytosol. Lactose 6-phosphate 6-phosphogalactohydrolase (EC 3.2.1.85), encoded by 47715__SBML_DOTlSBML_DOT__peg_._2782 or 47715__SBML_DOTlSBML_DOT__peg_._754.
- 6-Phospho-D-galactose <-> D-Tagatose 6-phosphate in the cytosol. D-Galactose 6-phosphate ketol-isomerase (EC 5.3.1.26), encoded by 47715__SBML_DOTlSBML_DOT__peg_._559 or 47715__SBML_DOTlSBML_DOT__peg_._560.
- UTP + D-Tagatose 6-phosphate <-> UDP + H+ + D-Tagatose 1,6-biphosphate in the cytosol. UTP:D-Tagatose 6-phosphate 1-phosphotransferase (EC 2.7.1.11), encoded by 47715__SBML_DOTlSBML_DOT__peg_._2998.
- CTP + D-Tagatose 6-phosphate <-> H+ + CDP + D-Tagatose 1,6-biphosphate in the cytosol. CTP:D-Tagatose 6-phosphate 1-phosphotransferase (EC 2.7.1.11), encoded by 47715__SBML_DOTlSBML_DOT__peg_._2998.
- ATP + D-Tagatose 6-phosphate <-> ADP + H+ + D-Tagatose 1,6-biphosphate in the cytosol. ATP:D-tagatose-6-phosphate 1-phosphotransferase (EC 2.7.1.11, 2.7.1.144, 2.7.1.56), encoded by ((47715__SBML_DOTlSBML_DOT__peg_._1616 or 47715__SBML_DOTlSBML_DOT__peg_._2765) and 47715__SBML_DOTlSBML_DOT__peg_._1494) or 47715__SBML_DOTlSBML_DOT__peg_._1509 or 47715__SBML_DOTlSBML_DOT__peg_._2998 or 47715__SBML_DOTlSBML_DOT__peg_._2779.
- ITP + D-Tagatose 6-phosphate <-> H+ + IDP + D-Tagatose 1,6-biphosphate in the cytosol. ITP:D-Tagatose 6-phosphate 1-phosphotransferase (EC 2.7.1.11), encoded by 47715__SBML_DOTlSBML_DOT__peg_._2998.
- D-Tagatose 1,6-biphosphate <-> Glycerone-phosphate + Glyceraldehyde3-phosphate in the cytosol. D-tagatose 1,6-bisphosphate D-glyceraldehyde-3-phosphate-lyase (glycerone-phosphate-forming) (EC 4.1.2.40), encoded by 47715__SBML_DOTlSBML_DOT__peg_._1 or 47715__SBML_DOTlSBML_DOT__peg_._2209 or 47715__SBML_DOTlSBML_DOT__peg_._2456 or 47715__SBML_DOTlSBML_DOT__peg_._2764 or 47715__SBML_DOTlSBML_DOT__peg_._2807 or 47715__SBML_DOTlSBML_DOT__peg_._561.
- H2O + Manninotriose -> Galactose + Melibiose in the cytosol. rxn03838 (EC 3.2.1.22), encoded by 47715__SBML_DOTlSBML_DOT__peg_._1351 or 47715__SBML_DOTlSBML_DOT__peg_._2585 or 47715__SBML_DOTlSBML_DOT__peg_._69.

Genes: 47715__SBML_DOTlSBML_DOT__peg_._2998, 47715__SBML_DOTlSBML_DOT__peg_._1616, 47715__SBML_DOTlSBML_DOT__peg_._2765, 47715__SBML_DOTlSBML_DOT__peg_._1494, 47715__SBML_DOTlSBML_DOT__peg_._1509, 47715__SBML_DOTlSBML_DOT__peg_._2779, 47715__SBML_DOTlSBML_DOT__peg_._1123, 47715__SBML_DOTlSBML_DOT__peg_._2778, 47715__SBML_DOTlSBML_DOT__peg_._1, 47715__SBML_DOTlSBML_DOT__peg_._2209, 47715__SBML_DOTlSBML_DOT__peg_._2456, 47715__SBML_DOTlSBML_DOT__peg_._2764, 47715__SBML_DOTlSBML_DOT__peg_._2807, 47715__SBML_DOTlSBML_DOT__peg_._561, 47715__SBML_DOTlSBML_DOT__peg_._1981, 47715__SBML_DOTlSBML_DOT__peg_._981, 47715__SBML_DOTlSBML_DOT__peg_._982, 47715__SBML_DOTlSBML_DOT__peg_._2072, 47715__SBML_DOTlSBML_DOT__peg_._2259, 47715__SBML_DOTlSBML_DOT__peg_._2399, 47715__SBML_DOTlSBML_DOT__peg_._559, 47715__SBML_DOTlSBML_DOT__peg_._560, 47715__SBML_DOTlSBML_DOT__peg_._1351, 47715__SBML_DOTlSBML_DOT__peg_._2585, 47715__SBML_DOTlSBML_DOT__peg_._69, 47715__SBML_DOTlSBML_DOT__peg_._2777, 47715__SBML_DOTlSBML_DOT__peg_._2782, 47715__SBML_DOTlSBML_DOT__peg_._754